Organism: Bos taurus
Category: Metabolite Pathway / Metabolic
Propagated by homology from SMP0032017

## Summary
A triglyceride (TG, triacylglycerol, TAG, or triacylglyceride) is an ester derived from glycerol and three fatty acids. Triglycerides are the main constituents of body fat in humans and other animals, as well as vegetable fat. They are also present in the blood to enable the bidirectional transference of adipose fat and blood glucose from the liver, and are a major component of human skin oils. (Wikipedia) De novo biosynthesis of triglycerides is also known as the phosphatidic acid pathway, and it is mainly associated with the liver and adipose tissue. All membrane-localized enzymes are coloured dark green in the image. First, dihydroxyacetone phosphate (or glycerone phosphate) from glycolysis is used by the cytosolic enzyme glycerol-3-phosphate dehydrogenase [NAD(+)] to synthesize sn-glycerol 3-phosphate. Second, the mitochondrial outer membrane enzyme glycerol-3-phosphate acyltransferase esterifies an acyl-group to the sn-1 position of sn-glycerol 3-phosphate to form 1-acyl-sn-glycerol 3-phosphate (lysophosphatidic acid or LPA). The next three steps are localized to the endoplasmic reticulum membrane. The enzyme 1-acyl-sn-glycerol-3-phosphate acyltransferase converts LPA into phosphatidic acid (1,2-diacyl-sn-glycerol 3-phosphate) by esterifying an acyl-group to the sn-2 position of the glycerol backbone. Next, magnesium-dependent phosphatidate phosphatase catalyzes the conversion of phosphatidic acid into diacylglycerol. Last, the enzyme diacylglycerol O-acyltransferase synthesizes triacylglycerol from diacylglycerol and a fatty acyl-CoA.

## Proteins
Glycerol-3-phosphate dehydrogenase [NAD(+)], cytoplasmic (GPD1, Q5EA88)

## Metabolites
Anteisoheneicosanoyl-CoA; Coenzyme A; Decanoyl-CoA; DG(10:0/a-21:0/0:0); Dihydroxyacetone phosphate; Eicosanoyl-CoA; Glycerol 3-phosphate; Hydrogen Ion; LysoPA(10:0/0:0); NAD; NADH; PA(10:0/a-21:0); Phosphate; TG(10:0/a-21:0/20:0); Water

## Reactions among these elements
1. Dihydroxyacetone phosphate + NADH => Glycerol 3-phosphate + NAD; catalysed by Glycerol-3-phosphate dehydrogenase [NAD(+)], cytoplasmic (GPD1)
2. Decanoyl-CoA + Glycerol 3-phosphate => Coenzyme A + LysoPA(10:0/0:0); catalysed by Glycerol-3-phosphate acyltransferase (GNPAT), glycerol-3-phosphate acyltransferase
3. LysoPA(10:0/0:0) + Anteisoheneicosanoyl-CoA => Coenzyme A + PA(10:0/a-21:0); catalysed by 1-Acyl-sn-glycerol-3-phosphate acyltransferase (AGPAT1)
4. PA(10:0/a-21:0) + Water => DG(10:0/a-21:0/0:0) + Phosphate; catalysed by Phosphatidate phosphatase
5. DG(10:0/a-21:0/0:0) + Eicosanoyl-CoA => TG(10:0/a-21:0/20:0) + Coenzyme A; catalysed by Diacylglycerol O-acyltransferase

## References
PMID 16305752, PMID 16276094, PMID 11860120, PMID 19393038, PMID 11827942, PMID 12077321

Pathway: De Novo Triacylglycerol Biosynthesis TG(10:0/a-21:0/20:0) (SMP0158800, PW160469)